KBase model GCF_000266945.1: Pyruvate metabolism
Organism: Desulfomonile tiedjei DSM 6799
8 reactions and 14 genes.
The model file names no subsystems; reactions are grouped by the subsystem or pathway that their identifiers have in BiGG, VMH, KEGG or MetaCyc, so a group may be only a fragment of its pathway.

reaction | equation | compartment | EC | gene rule | PMID
rxn00162_c0: oxaloacetate carboxy-lyase (pyruvate-forming) | Oxaloacetate + H+ <=> CO2 + Pyruvate | cytosol | 1.1.1.38, 1.1.1.40, 4.1.1.112 | DESTI_RS20925 | -
rxn00147_c0: ATP:pyruvate,water phosphotransferase | H2O + ATP + Pyruvate => Phosphate + AMP + Phosphoenolpyruvate + 3 H+ | cytosol | 2.7.9.2 | DESTI_RS05845 and DESTI_RS04130 and DESTI_RS01975 | -
rxn00151_c0: ATP:pyruvate,phosphate phosphotransferase | ATP + Phosphate + Pyruvate <=> PPi + AMP + Phosphoenolpyruvate + 2 H+ | cytosol | 2.7.9.1 | DESTI_RS21685 and DESTI_RS24235 | -
rxn00145_c0: (S)-Lactate:ferricytochrome-c 2-oxidoreductase | 2 Cytochrome c3+ + L-Lactate <=> Pyruvate + 2 H+ + 2 Cytochrome c2+ | cytosol | 1.1.2.3 | DESTI_RS19710 | -
rxn00157_c0: Acetyl-CoA:formate C-acetyltransferase | Acetyl-CoA + Formate <=> CoA + Pyruvate | cytosol | 2.3.1.54 | (DESTI_RS10735 and DESTI_RS28805) or (DESTI_RS10730 and DESTI_RS28795) | -
rxn00227_c0: Acetyl phosphate phosphohydrolase | H2O + Acetylphosphate => Phosphate + Acetate + H+ | cytosol | 3.6.1.7 | DESTI_RS14335 | -
rxn00161_c0: (S)-Malate:NADP+ oxidoreductase(oxaloacetate-decarboxylating) | NADP + L-Malate => NADPH + CO2 + Pyruvate | cytosol | 1.1.1.40 | DESTI_RS20775 | -
rxn01274_c0: (R)-S-Lactoylglutathione hydrolase | H2O + (R)-S-Lactoylglutathione => GSH + H+ + D-Lactate | cytosol | 3.1.2.6 | DESTI_RS08840 | -

Genes: DESTI_RS05845, DESTI_RS04130, DESTI_RS01975, DESTI_RS20925, DESTI_RS19710, DESTI_RS21685, DESTI_RS24235, DESTI_RS14335, DESTI_RS20775, DESTI_RS08840, DESTI_RS10735, DESTI_RS28805, DESTI_RS10730, DESTI_RS28795